Pathway: Methane metabolism - Pantoea sp. SOD02
KEGG pathway panz00680
Organism: Pantoea sp. SOD02 (Prokaryotes > Bacteria > Enterobacteria > Pantoea)
The steps and any description are KEGG's general ones. This genome's genes are matched to them by orthology.
Only part of this genome's gene assignments is listed here.
Class: Metabolism > Energy metabolism

Methane is metabolized principally by methanotrophs and methanogens in the global carbon cycle. Methanotrophs consume methane as the only source of carbon, while methanogens produce methane as a metabolic byproduct. Methylotrophs, which are microorganisms that can obtain energy for growth by oxidizing one-carbon compounds, such as methanol and methane, are situated between methanotrophs and methanogens. Methanogens can obtain energy for growth by converting a limited number of substrates to methane under anaerobic conditions. Three types of methanogenic pathways are known: CO2 to methane, methanol to methane, and acetate to methane. Methanogens use 2-mercaptoethanesulfonate (CoM; coenzyme M) as the terminal methyl carrier in methanogenesis and have four enzymes for CoM biosynthesis. Coenzyme B-Coenzyme M heterodisulfide reductase (Hdr), requiring for the final reaction steps of methanogenic pathway, is divided into two types: cytoplasmic HdrABC in most methanogens and membrane-bound HdrED in Methanosarcina species. In methanotrophs and methyltrophs methane is oxidized to form formaldehyde, which is at the diverging point for further oxidation to CO2 for energy source and assimilation for biosynthesis. There are three pathways that convert formaldehyde to C2 or C3 compounds: serine pathway, ribulose monophosphate pathway, and xylulose monophosphate pathway. The first two pathways are found in prokaryotes and the third is found in yeast. As a special case of methylotrophs, various amines can be used as carbon sources in trimethylamine metabolism.

Serine biosynthesis, glycerate-3P => serine (module M00020, complete in this genome):
1) 3-Phospho-D-glycerate => 3-Phosphonooxypyruvate. 3-Phospho-D-glycerate + NAD+ <=> 3-Phosphonooxypyruvate + NADH + H+ (R01513, EC 1.1.1.95). Catalysed by D-3-phosphoglycerate dehydrogenase / 2-oxoglutarate reductase: serA (NR302_15450).
2) 3-Phosphonooxypyruvate => O-Phospho-L-serine. O-Phospho-L-serine + 2-Oxoglutarate <=> 3-Phosphonooxypyruvate + L-Glutamate (R04173, EC 2.6.1.52). Catalysed by phosphoserine aminotransferase: serC (NR302_06885).
3) O-Phospho-L-serine => L-Serine. O-Phospho-L-serine + H2O <=> L-Serine + Orthophosphate (R00582, EC 3.1.3.3). Catalysed by phosphoserine phosphatase: serB (NR302_03275).

Further reactions:
- 2-Phospho-D-glycerate <=> Phosphoenolpyruvate. 2-Phospho-D-glycerate <=> Phosphoenolpyruvate + H2O (R00658, EC 4.2.1.11). Catalysed by enolase 1/2/3: eno (NR302_14970).
- Phosphoenolpyruvate => Oxaloacetate. Orthophosphate + Oxaloacetate <=> H2O + Phosphoenolpyruvate + CO2 (R00345, EC 4.1.1.31). Catalysed by phosphoenolpyruvate carboxylase: ppc (NR302_18815).
- Oxaloacetate => (S)-Malate. (S)-Malate + NAD+ <=> Oxaloacetate + NADH + H+ (R00342, EC 1.1.1.37). Catalysed by malate dehydrogenase: mdh (NR302_17325).
- Acetate <=> Acetyl phosphate. ATP + Acetate <=> ADP + Acetyl phosphate (R00315, EC 2.7.2.1). Catalysed by acetate kinase: ackA (NR302_13055).
- Acetyl phosphate <=> Acetyl-CoA. Acetyl-CoA + Orthophosphate <=> CoA + Acetyl phosphate (R00230, EC 2.3.1.8). Catalysed by phosphate acetyltransferase: pta (NR302_13060).
- Acetate <=> Acetyl-CoA. ATP + Acetate + CoA <=> AMP + Diphosphate + Acetyl-CoA (R00235, EC 6.2.1.1). Catalysed by acetyl-CoA synthetase: acs (NR302_01750).
- (2R)-3-Sulfolactate => 3-Sulfopyruvate. (2R)-3-Sulfolactate + NAD+ <=> 3-Sulfopyruvate + NADH + H+ (R07136, EC 1.1.1.37). Catalysed by malate dehydrogenase: mdh.
- Glycerone phosphate <=> D-Fructose 1,6-bisphosphate. D-Fructose 1,6-bisphosphate <=> Glycerone phosphate + D-Glyceraldehyde 3-phosphate (R01068, EC 4.1.2.13). Catalysed by fructose-bisphosphate aldolase, class I: fbaB (NR302_12455).
- D-Fructose 1,6-bisphosphate => D-Fructose 6-phosphate. D-Fructose 1,6-bisphosphate + H2O <=> D-Fructose 6-phosphate + Orthophosphate (R00762, EC 3.1.3.11). Catalysed by fructose-1,6-bisphosphatase II: glpX (NR302_18890); fructose-1,6-bisphosphatase I: fbp (NR302_17085).
- 2-Phospho-D-glycerate <=> 3-Phospho-D-glycerate (R01518, EC 5.4.2.11). Catalysed by 2,3-bisphosphoglycerate-dependent phosphoglycerate mutase: gpmA (NR302_06025); 2,3-bisphosphoglycerate-dependent phosphoglycerate mutase: gpmB (NR302_03370).
- Formate => CO2. Formate + NAD+ <=> H+ + CO2 + NADH (R00519, EC 1.17.1.9). Catalysed by formate dehydrogenase major subunit: fdnG (NR302_00395); formate dehydrogenase iron-sulfur subunit: fdxH (NR302_00390); formate dehydrogenase subunit gamma: fdoI (NR302_00385).
- S-Formylglutathione => Formate. S-Formylglutathione + H2O <=> Formate + Glutathione (R00527, EC 3.1.2.12). Catalysed by S-formylglutathione hydrolase: fghA (NR302_12655).
- 5,6,7,8-Tetrahydromethanopterin + Formaldehyde => 5,10-Methylenetetrahydromethanopterin. 5,6,7,8-Tetrahydromethanopterin + Formaldehyde <=> 5,10-Methylenetetrahydromethanopterin + H2O (R08058, EC 4.2.1.147). Catalysed by 5,6,7,8-tetrahydromethanopterin hydro-lyase: fae (NR302_06550).

Modules complete in this genome:
- Serine biosynthesis, glycerate-3P => serine (M00020)
